KBase model GCF_001908775.1: beta-Alanine metabolism
Organism: Xanthomonas hortorum pv. gardneri
6 reactions and 11 genes.
The model file names no subsystems; reactions are grouped by the subsystem or pathway that their identifiers have in BiGG, VMH, KEGG or MetaCyc, so a group may be only a fragment of its pathway.

1. 3-Oxopropanoate:NAD+ oxidoreductase (decarboxylating, CoA-acetylating) (rxn00501_c0), EC 1.2.1.18, 1.2.1.27
   NAD + CoA + 3-Oxopropanoate <=> NADH + CO2 + Acetyl-CoA  (cytosol)
   Genes: BI317_RS07670

2. L-Alanine:3-oxopropanoate aminotransferase (rxn00656_c0), EC 2.6.1.18
   L-Alanine + 3-Oxopropanoate <=> Pyruvate + beta-Alanine  (cytosol)
   Genes: BI317_RS10515 and BI317_RS10590

3. 3-aminopropanal:NAD+ oxidoreductase (rxn00653_c0), EC 1.2.1.-, 1.2.1.19, 1.2.1.3
   NADH + 2 H+ + beta-Alanine <=> H2O + NAD + 3-Aminopropanal  (cytosol)
   Genes: BI317_RS00925 and BI317_RS05230

4. (R)-Pantoate:beta-alanine ligase (AMP-forming) (rxn01791_c0), EC 6.3.2.1
   ATP + beta-Alanine + Pantoate => PPi + AMP + 2 H+ + PAN  (cytosol)
   Genes: BI317_RS14145

5. 3-Hydroxypropionyl-CoA hydro-lyase (rxn02181_c0), EC 4.2.1.116, 4.2.1.17
   3-Hydroxypropanoyl-CoA <=> H2O + Acrylyl-CoA  (cytosol)
   Genes: BI317_RS07245 and BI317_RS12720 and BI317_RS07730 and BI317_RS05235

6. L-aspartate 1-carboxy-lyase (beta-alanine-forming) (rxn00346_c0), EC 4.1.1.11, 4.1.1.15
   L-Aspartate + H+ => CO2 + beta-Alanine  (cytosol)
   Genes: BI317_RS14140

Genes: BI317_RS07670, BI317_RS10515, BI317_RS10590, BI317_RS07245, BI317_RS12720, BI317_RS07730, BI317_RS05235, BI317_RS14140, BI317_RS00925, BI317_RS05230, BI317_RS14145